4 hydroxyphenylacetate catabolism in Pantoea agglomerans C410P1
Subsystem of EMBL GEMs Pantoea agglomerans C410P1, a genome-scale metabolic model of Pantoea agglomerans C410P1. It holds 8 reactions and 4 genes.
The model file names no subsystems; reactions are grouped by the subsystem or pathway that their identifiers have in BiGG, VMH, KEGG or MetaCyc, so a group may be only a fragment of its pathway.

1. 4 hydroxyphenylacetate 3 monooxygenase FADH2 (4HOXPACMOF), EC 1.14.14.9
   Flavin adenine dinucleotide reduced + O2 + 4-Hydroxyphenylacetate -> Flavin adenine dinucleotide oxidized + H2O + 3-4-Dihydroxyphenylacetate  (cytosol)
   Genes: WP_069025191.1

2. 3 4 dihydroxyphenylacetate 2 3 dioxygenase (DHPDO), EC 1.13.11.15
   O2 + 3-4-Dihydroxyphenylacetate -> H+ + 2-Hydroxy-5-carboxymethylmuconate-Semialdehyde  (cytosol)

3. 4 carboxy 2 hydroxymuconate 6 semialdehyde dehydrogenase (CMCMSAD), EC 1.2.1.60
   H2O + Nicotinamide adenine dinucleotide + 2-Hydroxy-5-carboxymethylmuconate-Semialdehyde -> 2 H+ + Nicotinamide adenine dinucleotide - reduced + 5-Carboxymethyl-2-hydroxymuconate  (cytosol)

4. 5 carboxymethyl 2 hydroxymuconate delta isomerase (CMHMI), EC 5.3.3.10
   5-Carboxymethyl-2-hydroxymuconate -> 5-Carboxy-2-oxohept-3-enedioate  (cytosol)
   Genes: WP_031592403.1

5. 5 carboxy 2 oxohept 3 enedioate decarboxylation (OPTCCL)
   H+ + 5-Carboxy-2-oxohept-3-enedioate -> CO2 + 2-Hydroxyhepta-2-4-dienedioate  (cytosol)
   Genes: WP_069026359.1

6. 2hh24dd hydratase (2HH24DDH)
   H2O + 2-Hydroxyhepta-2-4-dienedioate -> 4-Hydroxy-2-ketopimelate  (cytosol)

7. 4h2kpi Lyase (4H2KPILY), EC 4.1.2.52
   4-Hydroxy-2-ketopimelate -> Pyruvate + Succinic semialdehyde  (cytosol)

8. 4 hydroxyphenylacetate 3 monooxygenase nadh (HPA3MO), EC 1.14.14.9
   H+ + Nicotinamide adenine dinucleotide - reduced + O2 + 4-Hydroxyphenylacetate -> H2O + Nicotinamide adenine dinucleotide + 3-4-Dihydroxyphenylacetate  (cytosol)
   Genes: WP_069025191.1 or WP_081325908.1

Genes: WP_069025191.1, WP_031592403.1, WP_081325908.1, WP_069026359.1